Organism: Saccharomyces cerevisiae S288C
Source: YMDB

## Proteins
Probable 1-acyl-sn-glycerol-3-phosphate acyltransferase (SLC1, YDL052C, P33333); Glycerol-3-phosphate O-acyltransferase 1 (GPT1, YBL011W, P32784); Glycerol-3-phosphate O-acyltransferase 2 (GPT2, YKR067W, P36148); Lysophospholipid acyltransferase (ALE1, YOR175C, Q08548); CDP-diacylglycerol--glycerol-3-phosphate 3-phosphatidyltransferase (PGS1, YCL004W, P25578); Phosphatidate cytidylyltransferase (CDS1, YBR029C, P38221); Cardiolipin synthase (CRD1, YDL142C, Q07560); Lipase 5 (TGL5, YOR081C, Q12043); Lipase 4 (TGL4, YKR089C, P36165); Phosphatidylglycerophosphatase GEP4, mitochondrial (GEP4, YHR100C, P38812); Taz1p (N1NWI7); Cld1p (N1P9W4); Mitochondrial distribution and morphology protein 35 (MDM35, YKL053C-A, O60200); Mitochondrial distribution and morphology protein 10 (MDM10, YAL010C, P18409); Maintenance of mitochondrial morphology protein 1 (MMM1, YLL006W, P41800); Mitochondrial distribution and morphology protein 34 (MDM34, YGL219C, P53083); Phosphatidate cytidylyltransferase, mitochondrial (TAM41, YGR046W, P53230); Protein UPS1, mitochondrial (UPS1, YLR193C, Q05776); Lysophosphatidic acid:oleoyl-CoA acyltransferase 1 (LOA1, YPR139C, Q06508); Mitochondrial distribution and morphology protein 12 (MDM12, YOL009C, Q92328)

## Metabolites
Coenzyme A; Glycerol 3-phosphate; Pyrophosphate; LPA(16:0/0:0); Cytidine triphosphate; Palmityl-CoA; Dihydroxyacetone phosphate; Cytidine monophosphate; NADPH; NADP; hexadec-2-enoyl-CoA; palmitoyl-CoA; hydron; water; phosphate; PA(16:0/16:1(9Z)); CL(12:0/14:1(11Z)/22:1(9Z)/22:1(9Z)); 1-MLCL(0:0/16:0/16:0/16:0); 2-MLCL(16:0/16:0/16:0/0:0); CDP-DG(12:0/14:1(11Z)); CDP-DG(22:1(9Z)/22:1(9Z)); PA(12:0/14:1(11Z)); PGP(16:0/16:0); PG(16:0/16:0); Glycerone phosphate

## Reactions of these enzymes among the pathway's metabolites
1. PA(12:0/14:1(11Z)) + Hydrogen Ion + Cytidine triphosphate => Pyrophosphate + CDP-DG(12:0/14:1(11Z)); enzyme: Phosphatidate cytidylyltransferase (CDS1), Phosphatidate cytidylyltransferase, mitochondrial (TAM41)
2. CDP-DG(12:0/14:1(11Z)) + Glycerol 3-phosphate => PGP(16:0/16:0) + Hydrogen Ion + Cytidine monophosphate; enzyme: CDP-diacylglycerol--glycerol-3-phosphate 3-phosphatidyltransferase (PGS1)
3. PGP(16:0/16:0) + water => phosphate + PG(16:0/16:0); enzyme: Phosphatidylglycerophosphatase GEP4, mitochondrial (GEP4)
4. PG(16:0/16:0) + CDP-DG(22:1(9Z)/22:1(9Z)) => Cytidine monophosphate + Hydrogen Ion + CL(12:0/14:1(11Z)/22:1(9Z)/22:1(9Z)); enzyme: Cardiolipin synthase (CRD1)
5. CL(12:0/14:1(11Z)/22:1(9Z)/22:1(9Z)) => 1-MLCL(0:0/16:0/16:0/16:0); enzyme: Cld1p (N1P9W4)
6. 2-MLCL(16:0/16:0/16:0/0:0) => CL(12:0/14:1(11Z)/22:1(9Z)/22:1(9Z)); enzyme: Taz1p (N1NWI7)

Pathway: Cardiolipin Biosynthesis CL(12:0/14:1(11Z)/22:1(9Z)/22:1(9Z)) (PW006572)